iECNA114_1301 (pascalaldo/bigg_models_data): Cofactor and Prosthetic Group Biosynthesis (part 1 of 2)
Organism: an organism or community that the file does not name
228 reactions and 178 genes.

1. acyl-carrier protein synthase, EC 2.7.8.7
   apoprotein + CoA -> Adenosine 3',5'-bisphosphate + H+ + acyl carrier protein  (cytosol)
   Genes: ECNA114_3584 or ECNA114_2636

2. 4-amino-4-deoxychorismate synthase, EC 2.6.1.85
   chorismate + L-Glutamine -> 4-amino-4-deoxychorismate + L-Glutamate  (cytosol)
   Genes: ECNA114_3463 and ECNA114_1857

3. 4-aminobenzoate synthase, EC 4.1.3.38
   4-amino-4-deoxychorismate -> Pyruvate + 4-Aminobenzoate + H+  (cytosol)
   Genes: ECNA114_1153

4. dihydropteroate synthase, EC 2.5.1.15
   6-hydroxymethyl-dihydropterin pyrophosphate + 4-Aminobenzoate -> Diphosphate + Dihydropteroate  (cytosol)
   Genes: ECNA114_3256

5. dihydrofolate synthase, EC 6.3.2.12, 6.3.2.17
   ATP + L-Glutamate + Dihydropteroate -> Phosphate + H+ + 7,8-Dihydrofolate + ADP  (cytosol)
   Genes: ECNA114_2405

6. dihydrofolate reductase, EC 1.5.1.3
   H+ + 7,8-Dihydrofolate + NADPH <-> NADP+ + 5,6,7,8-Tetrahydrofolate  (cytosol)
   Genes: ECNA114_1653 or ECNA114_0036

7. 1-deoxy-D-xylulose 5-phosphate synthase, EC 2.2.1.7
   H+ + Pyruvate + Glyceraldehyde 3-phosphate -> 1-deoxy-D-xylulose 5-phosphate + CO2  (cytosol)
   Genes: ECNA114_0397

8. 1-deoxy-D-xylulose reductoisomerase, EC 1.1.1.267
   H+ + 1-deoxy-D-xylulose 5-phosphate + NADPH -> NADP+ + 2-C-methyl-D-erythritol 4-phosphate  (cytosol)
   Genes: ECNA114_0162

9. 2-C-methyl-D-erythritol 4-phosphate cytidylyltransferase, EC 2.7.7.60
   CTP + H+ + 2-C-methyl-D-erythritol 4-phosphate -> Diphosphate + 4-(cytidine 5'-diphospho)-2-C-methyl-D-erythritol  (cytosol)
   Genes: ECNA114_2785

10. 4-(cytidine 5'-diphospho)-2-C-methyl-D-erythritol kinase, EC 2.7.1.148
   ATP + 4-(cytidine 5'-diphospho)-2-C-methyl-D-erythritol -> 2-phospho-4-(cytidine 5'-diphospho)-2-C-methyl-D-erythritol + H+ + ADP  (cytosol)
   Genes: ECNA114_1373

11. 2-C-methyl-D-erythritol 2,4-cyclodiphosphate synthase, EC 4.6.1.12
   2-phospho-4-(cytidine 5'-diphospho)-2-C-methyl-D-erythritol -> CMP + 2-C-methyl-D-erythritol 2,4-cyclodiphosphate  (cytosol)
   Genes: ECNA114_2784

12. 2C-methyl-D-erythritol 2,4 cyclodiphosphate dehydratase
   H+ + 2-C-methyl-D-erythritol 2,4-cyclodiphosphate + 2 Flavodoxin reduced -> H2O + 2 flavodoxin semi oxidized + 1-hydroxy-2-methyl-2-(E)-butenyl 4-diphosphate  (cytosol)
   Genes: (ECNA114_2937 and ECNA114_2593) or (ECNA114_0623 and ECNA114_2593)

13. 1-hydroxy-2-methyl-2-(E)-butenyl 4-diphosphate reductase (dmpp), EC 1.17.1.2
   H+ + NADH + 1-hydroxy-2-methyl-2-(E)-butenyl 4-diphosphate -> H2O + Dimethylallyl diphosphate + NAD+  (cytosol)
   Genes: ECNA114_0013

14. dimethylallyltranstransferase, EC 2.5.1.1
   Isopentenyl diphosphate + Dimethylallyl diphosphate -> Geranyl diphosphate + Diphosphate  (cytosol)
   Genes: ECNA114_0398

15. geranyltranstransferase, EC 2.5.1.10
   Geranyl diphosphate + Isopentenyl diphosphate -> Diphosphate + Farnesyl diphosphate  (cytosol)
   Genes: ECNA114_0398

16. Heme O synthase, EC 2.5.1.-
   H2O + Protoheme + Farnesyl diphosphate -> Diphosphate + Heme O  (cytosol)
   Genes: ECNA114_0405

17. Octaprenyl pyrophosphate synthase, EC 2.5.1.90
   5 Isopentenyl diphosphate + Farnesyl diphosphate -> all-trans-Octaprenyl diphosphate + 5 Diphosphate  (cytosol)
   Genes: ECNA114_3266

18. 1,4-dihydroxy-2-naphthoate octaprenyltransferase, EC 2.5.1.74
   all-trans-Octaprenyl diphosphate + H+ + 1,4-Dihydroxy-2-naphthoate -> Diphosphate + 2-Demethylmenaquinol 8 + CO2  (cytosol)
   Genes: ECNA114_4069

19. S-adenosylmethione:2-demthylmenaquinole methyltransferase (menaquinone 8), EC 2.1.1.163
   2-Demethylmenaquinol 8 + S-Adenosyl-L-methionine -> S-Adenosyl-L-homocysteine + H+ + Menaquinol 8  (cytosol)
   Genes: ECNA114_4144

20. Hydroxybenzoate octaprenyltransferase, EC 2.5.1.39
   all-trans-Octaprenyl diphosphate + 4-Hydroxybenzoate -> 3-Octaprenyl-4-hydroxybenzoate + Diphosphate  (cytosol)
   Genes: ECNA114_4197

21. Octaprenyl-hydroxybenzoate decarboxylase, EC 4.1.1.98
   3-Octaprenyl-4-hydroxybenzoate + H+ -> CO2 + 2-Octaprenylphenol  (cytosol)
   Genes: ECNA114_4152 and ECNA114_2401

22. 2-Octaprenylphenol hydroxylase
   2-Octaprenylphenol + 0.5 O2 -> 2-Octaprenyl-6-hydroxyphenol  (cytosol)
   Genes: ECNA114_4146

23. 2-octaprenyl-6-hydroxyphenol methylase, EC 2.1.1.222
   2-Octaprenyl-6-hydroxyphenol + S-Adenosyl-L-methionine -> S-Adenosyl-L-homocysteine + H+ + 2-Octaprenyl-6-methoxyphenol  (cytosol)
   Genes: ECNA114_2324

24. 2-octaprenyl-6-methoxyphenol hydroxylase
   2-Octaprenyl-6-methoxyphenol + 0.5 O2 -> 2-Octaprenyl-6-methoxy-1,4-benzoquinol  (cytosol)
   Genes: ECNA114_2950

25. 2-Octaprenyl-6-methoxy-benzoquinol methylase, EC 2.1.1.201
   2-Octaprenyl-6-methoxy-1,4-benzoquinol + S-Adenosyl-L-methionine -> S-Adenosyl-L-homocysteine + H+ + 2-Octaprenyl-3-methyl-6-methoxy- 1,4-benzoquinol  (cytosol)
   Genes: ECNA114_4144

26. 2-Octaprenyl-3-methyl-6-methoxy-1,4-benzoquinol hydroxylase
   2-Octaprenyl-3-methyl-6-methoxy- 1,4-benzoquinol + 0.5 O2 -> 2-Octaprenyl-3-methyl-5-hydroxy-6-methoxy-1,4-benzoquinol  (cytosol)
   Genes: ECNA114_0601

27. 3-Dimethylubiquinonol 3-methyltransferase, EC 2.1.1.64
   S-Adenosyl-L-methionine + 2-Octaprenyl-3-methyl-5-hydroxy-6-methoxy-1,4-benzoquinol -> Ubiquinol-8 + H+ + S-Adenosyl-L-homocysteine  (cytosol)
   Genes: ECNA114_2324

28. 2-Octaprenyl-3-methyl-6-methoxy-1,4-benzoquinol hydroxylase (anaerobic)
   2 ATP + 3 H2O + 2-Octaprenyl-3-methyl-6-methoxy- 1,4-benzoquinol + NAD+ -> 2 Phosphate + 3 H+ + NADH + 2 ADP + 2-Octaprenyl-3-methyl-5-hydroxy-6-methoxy-1,4-benzoquinol  (cytosol)

29. 2-octaprenyl-6-methoxyphenol hydroxylase (anaerobic)
   2 ATP + 3 H2O + 2-Octaprenyl-6-methoxyphenol + NAD+ -> 2 Phosphate + 3 H+ + NADH + 2 ADP + 2-Octaprenyl-6-methoxy-1,4-benzoquinol  (cytosol)

30. 2-Octaprenylphenol hydroxylase (anaerobic)
   2 ATP + 3 H2O + NAD+ + 2-Octaprenylphenol -> 2 ADP + 2 Phosphate + 3 H+ + 2-Octaprenyl-6-hydroxyphenol + NADH  (cytosol)

31. Undecaprenyl diphosphate synthase, EC 2.5.1, 2.5.1.31, 2.5.1.
   8 Isopentenyl diphosphate + Farnesyl diphosphate -> 8 Diphosphate + Undecaprenyl diphosphate  (cytosol)
   Genes: ECNA114_0163

32. isopentenyl-diphosphate D-isomerase, EC 5.3.3.2
   Isopentenyl diphosphate <-> Dimethylallyl diphosphate  (cytosol)
   Genes: ECNA114_2930

33. 1-hydroxy-2-methyl-2-(E)-butenyl 4-diphosphate reductase (ipdp), EC 1.17.1.2
   H+ + NADH + 1-hydroxy-2-methyl-2-(E)-butenyl 4-diphosphate -> H2O + Isopentenyl diphosphate + NAD+  (cytosol)
   Genes: ECNA114_0013

34. 2C methyl D erythritol 2 4 cyclodiphosphate dehydratase
   NADH + 2-C-methyl-D-erythritol 2,4-cyclodiphosphate -> H2O + 1-hydroxy-2-methyl-2-(E)-butenyl 4-diphosphate + NAD+  (cytosol)
   Genes: ECNA114_2593

35. Pyridoxine 5'-phosphate synthase
   O-Phospho-4-hydroxy-L-threonine + 1-deoxy-D-xylulose 5-phosphate + NAD+ -> Phosphate + H+ + 2 H2O + Pyridoxine 5'-phosphate + NADH + CO2  (cytosol)
   Genes: ECNA114_0042 and ECNA114_2637

36. pyridoxine 5'-phosphate oxidase (anaerboic
   Pyridoxine 5'-phosphate + NAD+ -> H+ + NADH + Pyridoxal 5'-phosphate  (cytosol)

37. D-alanine transaminase
   Pyridoxal 5'-phosphate + D-Alanine -> Pyruvate + Pyridoxamine 5'-phosphate  (cytosol)
   Genes: ECNA114_2624 or ECNA114_0812

38. hypothetical enyme, EC 3.1.3.74
   H2O + Pyridoxamine 5'-phosphate -> Pyridoxamine + Phosphate  (cytosol)

39. pyridoxamine kinase, EC 2.7.1.35
   ATP + Pyridoxamine -> Pyridoxamine 5'-phosphate + H+ + ADP  (cytosol)
   Genes: ECNA114_2495

40. pyridoxamine 5'-phosphate oxidase, EC 1.4.3.5
   Pyridoxamine 5'-phosphate + H2O + O2 -> Ammonium + Hydrogen peroxide + Pyridoxal 5'-phosphate  (cytosol)
   Genes: ECNA114_1686

41. alanine transaminase
   L-Alanine + Pyridoxal 5'-phosphate -> Pyridoxamine 5'-phosphate + Pyruvate  (cytosol)
   Genes: ECNA114_0812 or ECNA114_2624

42. Pyridoxal 5-phosphate phosphatase, EC 3.1.3.74
   H2O + Pyridoxal 5'-phosphate -> Phosphate + Pyridoxal  (cytosol)
   Genes: ECNA114_0424 or ECNA114_4118 or ECNA114_0697

43. pyridoxal kinase, EC 2.7.1.35
   ATP + Pyridoxal -> H+ + ADP + Pyridoxal 5'-phosphate  (cytosol)
   Genes: ECNA114_1684 or ECNA114_2495

44. pyridoxine 5'-phosphate oxidase, EC 1.4.3.5
   Pyridoxine 5'-phosphate + O2 -> Pyridoxal 5'-phosphate + Hydrogen peroxide  (cytosol)
   Genes: ECNA114_1686

45. Pyridoxine 5-phosphate phosphatase, EC 3.1.3.74
   H2O + Pyridoxine 5'-phosphate -> Pyridoxine + Phosphate  (cytosol)
   Genes: ECNA114_0697

46. pyridoxine kinase, EC 2.7.1.35
   ATP + Pyridoxine -> H+ + Pyridoxine 5'-phosphate + ADP  (cytosol)
   Genes: ECNA114_2495

47. thiazole phosphate synthesis
   ATP + dehydroglycine + IscS with bound sulfur + H+ + 1-deoxy-D-xylulose 5-phosphate + NADPH -> NADP+ + 4-Methyl-5-(2-phosphoethyl)-thiazole + AMP + Diphosphate + IscS sulfur acceptor protein + CO2 + 2 H2O  (cytosol)
   Genes: ECNA114_2609 and thiF and ECNA114_3432 and ECNA114_0400 and thiS

48. thiamine-phosphate diphosphorylase, EC 2.5.1.3
   4-Methyl-5-(2-phosphoethyl)-thiazole + 2-Methyl-4-amino-5-hydroxymethylpyrimidine diphosphate + H+ -> Diphosphate + Thiamin monophosphate  (cytosol)
   Genes: ECNA114_3430

49. thiamine-phosphate kinase, EC 2.7.4.16
   ATP + Thiamin monophosphate -> ADP + Thiamine diphosphate  (cytosol)
   Genes: ECNA114_0394

50. thiamin pyrophosphatase, EC 3.6.1, 3.6.1.-, 3.6.1.15
   H2O + Thiamine diphosphate -> Phosphate + H+ + Thiamin monophosphate  (cytosol)
   Genes: ECNA114_1192

51. ThDP adenylyl transferase, EC 2.7.7
   H+ + Thiamine diphosphate + ADP -> Phosphate + adenosine thiamine triphosphate  (cytosol)

52. ISC Cysteine desulfuration
   L-Cysteine + IscS sulfur acceptor protein -> L-Alanine + IscS with bound sulfur  (cytosol)
   Genes: ECNA114_2609

53. 8-amino-7-oxononanoate synthase, EC 2.3.1.47
   Pimeloyl-[acyl-carrier protein] + L-Alanine -> 8-Amino-7-oxononanoate + acyl carrier protein + CO2  (cytosol)
   Genes: ECNA114_0708

54. adenosylmethionine-8-amino-7-oxononanoate transaminase, EC 2.6.1.62
   8-Amino-7-oxononanoate + S-Adenosyl-L-methionine <-> 7,8-Diaminononanoate + S-Adenosyl-4-methylthio-2-oxobutanoate  (cytosol)
   Genes: ECNA114_0706

55. dethiobiotin synthase, EC 6.3.3.3
   ATP + 7,8-Diaminononanoate + CO2 -> Phosphate + 3 H+ + Dethiobiotin + ADP  (cytosol)
   Genes: ECNA114_0710

56. Biotin synthase
   [2Fe-2S] iron-sulfur cluster + Dethiobiotin + S-Adenosyl-L-methionine -> [2Fe-1S] desulfurated iron-sulfur cluster + Biotin + H+ + 5'-Deoxyadenosine + L-Methionine  (cytosol)
   Genes: ECNA114_0707

57. ISC [2Fe-2S] regeneration
   [2Fe-1S] desulfurated iron-sulfur cluster + IscS with bound sulfur + IscU scaffold protein -> 4 H+ + IscS sulfur acceptor protein + IscU with bound [2Fe-2S] cluster  (cytosol)
   Genes: ECNA114_2609 and ECNA114_2608

58. ISC [2Fe-2S] Synthesis II
   IscU with bound [2Fe-2S] cluster + 2 Fe2+ + 2 IscS with bound sulfur + FADH2 -> 6 H+ + IscU with two bound [2Fe-2S] clusters + 2 IscS sulfur acceptor protein + FAD  (cytosol)
   Genes: ECNA114_3943 and ECNA114_2609 and ECNA114_2608

59. ISC [4Fe-4S] Reduction
   2 H+ + IscU with two bound [2Fe-2S] clusters + FADH2 -> IscU with bound [4Fe-4S] cluster + FAD  (cytosol)
   Genes: ECNA114_2608

60. ISC [4Fe-4S] Transfer
   4 H+ + IscU with bound [4Fe-4S] cluster -> [4Fe-4S] iron-sulfur cluster + IscU scaffold protein  (cytosol)
   Genes: ECNA114_2607 and ECNA114_2608

61. iron-sulfur cluster damage (peroxide, spontaneous)
   2 [4Fe-4S] iron-sulfur cluster + 2 H+ + Hydrogen peroxide -> 2 H2O + 2 Fe3+ + 2 [3Fe-4S] damaged iron-sulfur cluster  (cytosol)
   Genes: none (spontaneous)

62. iron-sulfur cluster repair
   Fe2+ + [3Fe-4S] damaged iron-sulfur cluster -> [4Fe-4S] iron-sulfur cluster  (cytosol)
   Genes: ECNA114_4432

63. iron-sulfur cluster damage (nitrous oxide, spontaneous)
   2 [4Fe-4S] iron-sulfur cluster + 2 Nitric oxide + 2 H+ -> H2O + Nitrous oxide + 2 Fe3+ + 2 [3Fe-4S] damaged iron-sulfur cluster  (cytosol)
   Genes: none (spontaneous)

64. Fe(III) reduction
   2 Fe3+ + FADH2 -> 2 H+ + 2 Fe2+ + FAD  (cytosol)
   Genes: ECNA114_4153

65. Ferrochelatase, EC 4.99.1.1
   Fe2+ + Protoporphyrin -> 2 H+ + Protoheme  (cytosol)
   Genes: ECNA114_0454

66. ISC [2Fe-2S] Synthesis
   IscU scaffold protein + 2 Fe2+ + FADH2 + 2 IscS with bound sulfur -> 6 H+ + 2 IscS sulfur acceptor protein + IscU with bound [2Fe-2S] cluster + FAD  (cytosol)
   Genes: ECNA114_3943 and ECNA114_2609 and ECNA114_2608

67. ISC [2Fe-2S] Transfer
   4 H+ + IscU with bound [2Fe-2S] cluster -> [2Fe-2S] iron-sulfur cluster + IscU scaffold protein  (cytosol)
   Genes: ECNA114_2607 and ECNA114_2608

68. SUF [2Fe-2S] Synthesis
   ATP + H2O + 2 Fe2+ + 2 SufSE with bound sulfur + SufBCD scaffold complex + FADH2 -> ADP + FAD + SufBCD with bound [2Fe-2S] cluster + Phosphate + 7 H+ + 2 SufSE sulfur acceptor complex  (cytosol)
   Genes: ECNA114_3943 and ECNA114_1730 and ECNA114_1729 and ECNA114_1728 and ECNA114_1726 and ECNA114_1727

69. SUF [2Fe-2S] Synthesis II
   ATP + H2O + 2 Fe2+ + 2 SufSE with bound sulfur + SufBCD with bound [2Fe-2S] cluster + FADH2 -> ADP + FAD + Phosphate + 7 H+ + SufBCD with two bound [2Fe-2S] clusters + 2 SufSE sulfur acceptor complex  (cytosol)
   Genes: ECNA114_3943 and ECNA114_1730 and ECNA114_1729 and ECNA114_1728 and ECNA114_1726 and ECNA114_1727

70. SUF [4Fe-4S] Reduction
   2 H+ + SufBCD with two bound [2Fe-2S] clusters + FADH2 -> SufBCD with bound [4Fe-4S] cluster + FAD  (cytosol)
   Genes: ECNA114_1730 and ECNA114_1729 and ECNA114_1728

71. SUF [4Fe-4S] Transfer
   4 H+ + SufBCD with bound [4Fe-4S] cluster -> [4Fe-4S] iron-sulfur cluster + SufBCD scaffold complex  (cytosol)
   Genes: ECNA114_1731 and ECNA114_1730 and ECNA114_1729 and ECNA114_1728

72. Lipoate synthase
   octanoate (protein bound) + [4Fe-4S] iron-sulfur cluster + 2 S-Adenosyl-L-methionine + H+ + NAD+ -> 2 Fe2+ + [2Fe-2S] iron-sulfur cluster + lipoate (protein bound) + 2 5'-Deoxyadenosine + NADH + 2 L-Methionine  (cytosol)
   Genes: ECNA114_0567

73. 5'-deoxyadenosine nuclosidase
   H2O + 5'-Deoxyadenosine -> Adenine + 5'-deoxyribose  (cytosol)
   Genes: ECNA114_0150

74. sirohydrochlorin ferrochelatase, EC 4.99.1.4
   Fe2+ + sirohydrochlorin -> 3 H+ + Siroheme  (cytosol)
   Genes: ECNA114_3470

75. SUF [2Fe-2S] regeneration
   ATP + [2Fe-1S] desulfurated iron-sulfur cluster + H2O + SufBCD scaffold complex + SufSE with bound sulfur -> SufBCD with bound [2Fe-2S] cluster + Phosphate + 5 H+ + SufSE sulfur acceptor complex + ADP  (cytosol)
   Genes: ECNA114_1730 and ECNA114_1729 and ECNA114_1728 and ECNA114_1726 and ECNA114_1727

76. SUF [2Fe-2S] Transfer
   SufBCD with bound [2Fe-2S] cluster + 4 H+ -> [2Fe-2S] iron-sulfur cluster + SufBCD scaffold complex  (cytosol)
   Genes: ECNA114_1731 and ECNA114_1730 and ECNA114_1729 and ECNA114_1728

77. SUF Cysteine desulfuration
   L-Cysteine + SufSE sulfur acceptor complex -> L-Alanine + SufSE with bound sulfur  (cytosol)
   Genes: ECNA114_1726 and ECNA114_1727

78. MoaD sulfuration (nadh, assumed)
   NADH + MoaD Protein with bound AMP + IscS with bound sulfur -> AMP + MoaD Protein with thiocarboxylate + IscS sulfur acceptor protein + NAD+  (cytosol)
   Genes: ECNA114_2609 and ECNA114_0716

79. molybdopterin synthase
   Cu2+ + 2 MoaD Protein with thiocarboxylate + cyclic pyranopterin monophosphate -> 5 H+ + molybdopterin + 2 MoaD Protein with carboxylate  (cytosol)
   Genes: ECNA114_0716 and ECNA114_0717

80. molybdopterin synthase sulfurylase
   ATP + H+ + MoaD Protein with carboxylate -> Diphosphate + MoaD Protein with bound AMP  (cytosol)
   Genes: ECNA114_0768

81. molybdopterin adenylyltransferase, EC 2.7.7.75
   ATP + H+ + molybdopterin -> Diphosphate + adenylated molybdopterin  (cytosol)
   Genes: ECNA114_4653

82. bis-molybdenum cofactor synthase
   molybdenum cofactor + adenylated molybdopterin -> AMP + Cu2+ + bis-molybdenum cofactor  (cytosol)
   Genes: ECNA114_0769

83. bis-molybdopterin guanine dinucleotide synthase (single GDP)
   H+ + GTP + bis-molybdenum cofactor -> Diphosphate + bis-molybdopterin mono-guanine dinucleotide  (cytosol)
   Genes: ECNA114_3955

84. bis-molybdopterin guanine dinucleotide synthase
   H+ + GTP + bis-molybdopterin mono-guanine dinucleotide -> Diphosphate + bis-molybdopterin guanine dinucleotide  (cytosol)
   Genes: ECNA114_3955

85. tungsten bispterin cofactor synthase
   tungsten binding cofactor + adenylated molybdopterin -> AMP + Cu2+ + tungsten bispterin cofactor  (cytosol)
   Genes: ECNA114_0769

86. tungsten bispterin guanine dinucleotide synthase (single GDP)
   tungsten bispterin cofactor + H+ + GTP -> Diphosphate + tungsten bispterin cofactor mono-guanine dinucleotide  (cytosol)
   Genes: ECNA114_3955

87. tungsten bispterin guanine dinucleotide synthase
   H+ + GTP + tungsten bispterin cofactor mono-guanine dinucleotide -> tungsten bispterin cofactor guanine dinucleotide + Diphosphate  (cytosol)
   Genes: ECNA114_3955

88. molybdenum cofactor synthase
   Molybdate + 2 H+ + adenylated molybdopterin -> AMP + molybdenum cofactor + H2O + Cu2+  (cytosol)
   Genes: ECNA114_0769

89. molybdopterin cytidine dinucleotide synthase
   CTP + molybdenum cofactor + H+ -> Diphosphate + molybdopterin cytosine dinucleotide  (cytosol)
   Genes: ECNA114_2918

90. molybdopterin guanine dinucleotide synthase
   molybdenum cofactor + H+ + GTP -> Diphosphate + molybdopterin guanine dinucleotide  (cytosol)
   Genes: ECNA114_3955

91. tungsten pterin cofactor synthase
   2 H+ + tungstate + adenylated molybdopterin -> Cu2+ + AMP + H2O + tungsten binding cofactor  (cytosol)
   Genes: ECNA114_0769

92. thiazole phosphate synthesis
   ATP + L-Cysteine + 1-deoxy-D-xylulose 5-phosphate + L-Tyrosine -> AMP + 4-Methyl-5-(2-phosphoethyl)-thiazole + H+ + L-Alanine + H2O + Diphosphate + CO2 + 4-Hydroxy-benzyl-alcohol  (cytosol)
   Genes: ECNA114_2609 and thiF and (ECNA114_3432 and ECNA114_3431) and ECNA114_0400 and thiS

93. gamma-glutamylcysteine synthetase, EC 6.3.2.2
   ATP + L-Glutamate + L-Cysteine -> ADP + Phosphate + H+ + gamma-L-Glutamyl-L-cysteine  (cytosol)
   Genes: ECNA114_2723

94. glutathione synthetase, EC 6.3.2.3
   ATP + Glycine + gamma-L-Glutamyl-L-cysteine -> ADP + Phosphate + H+ + Reduced glutathione  (cytosol)
   Genes: ECNA114_2995

95. formaldehyde glutathione ligase (spontaneous), EC 4.4.1.22
   Formaldehyde + Reduced glutathione <-> hydroxymethylglutathione  (cytosol)
   Genes: none (spontaneous)

96. formaldehyde dehydrogenase, EC 1.1.1, 1.1.1.284
   hydroxymethylglutathione + NAD+ <-> S-Formylglutathione + H+ + NADH  (cytosol)
   Genes: ECNA114_0339

97. S-Formylglutathione hydralase, EC 3.1.2.12
   S-Formylglutathione + H2O -> H+ + Reduced glutathione + Formate  (cytosol)
   Genes: ECNA114_2245 or ECNA114_0338

98. glutathione oxidoreductase, EC 1.8.1.7
   H+ + Oxidized glutathione + NADPH <-> NADP+ + 2 Reduced glutathione  (cytosol)
   Genes: ECNA114_3610

99. Glutamyl-tRNA synthetase, EC 6.1.1, 6.1.1.17, 6.1.1.24
   ATP + L-Glutamate + tRNA (Glu) -> AMP + L-Glutamyl-tRNA(Glu) + Diphosphate  (cytosol)
   Genes: ECNA114_2478

100. glutamyl-tRNA reductase, EC 1.2.1.70
   H+ + L-Glutamyl-tRNA(Glu) + NADPH -> NADP+ + tRNA (Glu) + L-Glutamate 1-semialdehyde  (cytosol)
   Genes: ECNA114_1375

101. glutamate-1-semialdehyde aminotransferase, EC 5.4.3.8
   L-Glutamate 1-semialdehyde <-> 5-Amino-4-oxopentanoate  (cytosol)
   Genes: ECNA114_0145

102. porphobilinogen synthase, EC 4.2.1.24
   2 5-Amino-4-oxopentanoate -> Porphobilinogen + 2 H2O + H+  (cytosol)
   Genes: ECNA114_0346

103. hydroxymethylbilane synthase, EC 2.5.1.61, 4.3.1.8
   H2O + 4 Porphobilinogen -> 4 Ammonium + Hydroxymethylbilane  (cytosol)
   Genes: ECNA114_3941

104. uroporphyrinogen-III synthase, EC 4.2.1.75
   Hydroxymethylbilane -> Uroporphyrinogen III + H2O  (cytosol)
   Genes: ECNA114_3940

105. uroporphyrinogen methyltransferase, EC 2.1.1.107
   2 S-Adenosyl-L-methionine + Uroporphyrinogen III -> 2 S-Adenosyl-L-homocysteine + H+ + dihydrosirohydrochlorin  (cytosol)
   Genes: ECNA114_3939 or ECNA114_3470

106. sirohydrochlorin dehydrogenase (NAD), EC 1.3.1.76
   dihydrosirohydrochlorin + NAD+ -> sirohydrochlorin + H+ + NADH  (cytosol)
   Genes: ECNA114_3470

107. Sirohydrochlorin cobaltochelatase, EC 4.99.1.3
   Co2+ + dihydrosirohydrochlorin -> 2 H+ + Cobalt-precorrin-2  (cytosol)
   Genes: ECNA114_3470

108. uroporphyrinogen decarboxylase (uroporphyrinogen III), EC 4.1.1.37
   4 H+ + Uroporphyrinogen III -> Coproporphyrinogen III + 4 CO2  (cytosol)
   Genes: ECNA114_3426